One subsystem of AGORA2 Bacteroides sp 9 1 42FAA, a genome-scale metabolic model of Bacteroides sp 9 1 42FAA, version 2.01: 115 reactions and 17 genes.

- 2-methylpropionyl-ACP,isobutyryl-ACP + H+ + Malonyl-[acyl-carrier protein] => 4-methyl-3-oxo-pentanoyl-ACP + acyl carrier protein + CO2 in the cytosol. 2-methylpropionyl-ACPmalonyl-[acyl-carrier-protein] C-acyltransferase (decarboxylating) (EC 2.3.1.41), encoded by (457395.6.peg.4607 and 457395.6.peg.846) or (457395.6.peg.4607 and 457395.6.peg.878 and 457395.6.peg.880).
- 4-methyl-3-oxo-pentanoyl-ACP + H+ + NADPH <=> 4-methyl-3-hydroxy-pentanoyl-ACP + NADP+ in the cytosol. 4-methyl-3-oxo-pentanoyl-ACPNADP+ oxidoreductase (EC 1.1.1.100), encoded by 457395.6.peg.108 or 457395.6.peg.1338 or 457395.6.peg.2952 or 457395.6.peg.877 or 457395.6.peg.887.
- 4-methyl-3-hydroxy-pentanoyl-ACP => 4-methyl-trans-pent-2-enoyl-ACP + H2O in the cytosol. 4-methyl-3-hydroxy-pentanoyl-ACP hydro-lyase (EC 4.2.1.59), encoded by 457395.6.peg.582.
- 4-methyl-trans-pent-2-enoyl-ACP + H+ + NADH => 4-methyl-pentanoyl-ACP + NAD+ in the cytosol. 4-methyl-trans-pent-2-enoyl-ACPNAD+ oxidoreductase (A-specific) (EC 1.3.1.9), encoded by 457395.6.peg.3769.
- 4-methyl-pentanoyl-ACP + H+ + Malonyl-[acyl-carrier protein] => 6-methyl-3-oxo-heptanoyl-ACP + acyl carrier protein + CO2 in the cytosol. 4-methyl-pentanoyl-ACPmalonyl-[acyl-carrier-protein] C-acyltransferase (decarboxylating) (EC 2.3.1.41), encoded by (457395.6.peg.4607 and 457395.6.peg.846) or (457395.6.peg.4607 and 457395.6.peg.878 and 457395.6.peg.880).
- 6-methyl-3-oxo-heptanoyl-ACP + H+ + NADPH <=> 6-methyl-3-hydroxy-heptanoyl-ACP + NADP+ in the cytosol. 6-methyl-3-oxo-heptanoyl-ACPNADP+ oxidoreductase (EC 1.1.1.100), encoded by 457395.6.peg.108 or 457395.6.peg.1338 or 457395.6.peg.2952 or 457395.6.peg.877 or 457395.6.peg.887.
- 6-methyl-3-hydroxy-heptanoyl-ACP => 6-methyl-trans-hept-2-enoyl-ACP + H2O in the cytosol. 6-methyl-3-hydroxy-heptanoyl-ACP hydro-lyase (EC 4.2.1.59), encoded by 457395.6.peg.582.
- 6-methyl-trans-hept-2-enoyl-ACP + H+ + NADH => 6-methyl-heptanoyl-ACP + NAD+ in the cytosol. 6-methyl-trans-hept-2-enoyl-ACPNAD+ oxidoreductase (A-specific) (EC 1.3.1.9), encoded by 457395.6.peg.3769.
- 6-methyl-heptanoyl-ACP + H+ + Malonyl-[acyl-carrier protein] => 8-methyl-3-oxo-nonanoyl-ACP + acyl carrier protein + CO2 in the cytosol. 6-methyl-heptanoyl-ACPmalonyl-[acyl-carrier-protein] C-acyltransferase (decarboxylating) (EC 2.3.1.41), encoded by (457395.6.peg.4607 and 457395.6.peg.846) or (457395.6.peg.4607 and 457395.6.peg.878 and 457395.6.peg.880).
- 8-methyl-3-oxo-nonanoyl-ACP + H+ + NADPH <=> 8-methyl-3-hydroxy-nonanoyl-ACP + NADP+ in the cytosol. 8-methyl-3-oxo-nonanoyl-ACPNADP+ oxidoreductase (EC 1.1.1.100), encoded by 457395.6.peg.108 or 457395.6.peg.1338 or 457395.6.peg.2952 or 457395.6.peg.877 or 457395.6.peg.887.
- 8-methyl-3-hydroxy-nonanoyl-ACP => 8-methyl-trans-non-2-enoyl-ACP + H2O in the cytosol. 8-methyl-3-hydroxy-nonanoyl-ACP hydro-lyase (EC 4.2.1.59), encoded by 457395.6.peg.582.
- 8-methyl-trans-non-2-enoyl-ACP + H+ + NADH => 8-methyl-nonanoyl-ACP + NAD+ in the cytosol. 8-methyl-trans-non-2-enoyl-ACPNAD+ oxidoreductase (A-specific) (EC 1.3.1.9), encoded by 457395.6.peg.3769.
- 8-methyl-nonanoyl-ACP + H+ + Malonyl-[acyl-carrier protein] => 10-methyl-3-oxo-undecanoyl-ACP + acyl carrier protein + CO2 in the cytosol. 8-methyl-nonanoyl-ACPmalonyl-[acyl-carrier-protein] C-acyltransferase (decarboxylating) (EC 2.3.1.41), encoded by (457395.6.peg.4607 and 457395.6.peg.846) or (457395.6.peg.4607 and 457395.6.peg.878 and 457395.6.peg.880).
- 10-methyl-3-oxo-undecanoyl-ACP + H+ + NADPH <=> 10-methyl-3-hydroxy-undecanoyl-ACP + NADP+ in the cytosol. 10-methyl-3-oxo-undecanoyl-ACPNADP+ oxidoreductase (EC 1.1.1.100), encoded by 457395.6.peg.108 or 457395.6.peg.1338 or 457395.6.peg.2952 or 457395.6.peg.877 or 457395.6.peg.887.
- 10-methyl-3-hydroxy-undecanoyl-ACP => 10-methyl-trans-undec-2-enoyl-ACP + H2O in the cytosol. 10-methyl-3-hydroxy-undecanoyl-ACP hydro-lyase (EC 4.2.1.59), encoded by 457395.6.peg.582.
- 10-methyl-trans-undec-2-enoyl-ACP + H+ + NADH => 10-methyl-undecanoyl-ACP + NAD+ in the cytosol. 10-methyl-trans-undec-2-enoyl-ACPNAD+ oxidoreductase (A-specific) (EC 1.3.1.9), encoded by 457395.6.peg.3769.
- 10-methyl-undecanoyl-ACP + H+ + Malonyl-[acyl-carrier protein] => 12-methyl-3-oxo-tridecanoyl-ACP + acyl carrier protein + CO2 in the cytosol. 10-methyl-undecanoyl-ACPmalonyl-[acyl-carrier-protein] C-acyltransferase (decarboxylating) (EC 2.3.1.41), encoded by (457395.6.peg.4607 and 457395.6.peg.846) or (457395.6.peg.4607 and 457395.6.peg.878 and 457395.6.peg.880).
- 12-methyl-3-oxo-tridecanoyl-ACP + H+ + NADPH <=> 12-methyl-3-hydroxy-tridecanoyl-ACP + NADP+ in the cytosol. 12-methyl-3-oxo-tridecanoyl-ACPNADP+ oxidoreductase (EC 1.1.1.100), encoded by 457395.6.peg.108 or 457395.6.peg.1338 or 457395.6.peg.2952 or 457395.6.peg.877 or 457395.6.peg.887.
- 12-methyl-3-hydroxy-tridecanoyl-ACP => 12-methyl-trans-tridec-2-enoyl-ACP + H2O in the cytosol. 12-methyl-3-hydroxy-tridecanoyl-ACP hydro-lyase (EC 4.2.1.59), encoded by 457395.6.peg.582.
- 12-methyl-trans-tridec-2-enoyl-ACP + H+ + NADH => 12-methyl-tridecanoyl-ACP + NAD+ in the cytosol. 12-methyl-trans-tridec-2-enoyl-ACPNAD+ oxidoreductase (A-specific) (EC 1.3.1.9), encoded by 457395.6.peg.3769.
- 12-methyl-tridecanoyl-ACP + H+ + Malonyl-[acyl-carrier protein] => 14-methyl-3-oxo-pentadecanoyl-ACP + acyl carrier protein + CO2 in the cytosol. 12-methyl-tridecanoyl-ACPmalonyl-[acyl-carrier-protein] C-acyltransferase (decarboxylating) (EC 2.3.1.41), encoded by (457395.6.peg.4607 and 457395.6.peg.846) or (457395.6.peg.4607 and 457395.6.peg.878 and 457395.6.peg.880).
- 14-methyl-3-oxo-pentadecanoyl-ACP + H+ + NADPH <=> 14-methyl-3-hydroxy-pentadecanoyl-ACP + NADP+ in the cytosol. 14-methyl-3-oxo-pentadecanoyl-ACPNADP+ oxidoreductase (EC 1.1.1.100), encoded by 457395.6.peg.108 or 457395.6.peg.1338 or 457395.6.peg.2952 or 457395.6.peg.877 or 457395.6.peg.887.
- 14-methyl-3-hydroxy-pentadecanoyl-ACP => 14-methyl-trans-pentadec-2-enoyl-ACP + H2O in the cytosol. 14-methyl-3-hydroxy-pentadecanoyl-ACP hydro-lyase (EC 4.2.1.59), encoded by 457395.6.peg.582.
- 14-methyl-trans-pentadec-2-enoyl-ACP + H+ + NADH => 14-methyl-pentadecanoyl-ACP + NAD+ in the cytosol. 14-methyl-trans-pentadec-2-enoyl-ACPNAD+ oxidoreductase (A-specific) (EC 1.3.1.9), encoded by 457395.6.peg.3769.
- 3-methylbutanoyl-ACP,isovaleryl-ACP + H+ + Malonyl-[acyl-carrier protein] => 5-methyl-3-oxo-hexanoyl-ACP + acyl carrier protein + CO2 in the cytosol. 3-methylbutanoyl-ACPmalonyl-[acyl-carrier-protein] C-acyltransferase (decarboxylating) (EC 2.3.1.41), encoded by (457395.6.peg.4607 and 457395.6.peg.846) or (457395.6.peg.4607 and 457395.6.peg.878 and 457395.6.peg.880).
- 5-methyl-3-oxo-hexanoyl-ACP + H+ + NADPH <=> 5-methyl-3-hydroxy-hexanoyl-ACP + NADP+ in the cytosol. 5-methyl-3-oxo-hexanoyl-ACPNADP+ oxidoreductase (EC 1.1.1.100), encoded by 457395.6.peg.108 or 457395.6.peg.1338 or 457395.6.peg.2952 or 457395.6.peg.877 or 457395.6.peg.887.
- 5-methyl-3-hydroxy-hexanoyl-ACP => 5-methyl-trans-hex-2-enoyl-ACP + H2O in the cytosol. 5-methyl-3-hydroxy-hexanoyl-ACP hydro-lyase (EC 4.2.1.59), encoded by 457395.6.peg.582.
- 5-methyl-trans-hex-2-enoyl-ACP + H+ + NADH => 5-methyl-hexanoyl-ACP + NAD+ in the cytosol. 5-methyl-trans-hex-2-enoyl-ACPNAD+ oxidoreductase (A-specific) (EC 1.3.1.9), encoded by 457395.6.peg.3769.
- 5-methyl-hexanoyl-ACP + H+ + Malonyl-[acyl-carrier protein] => 7-methyl-3-oxo-octanoyl-ACP + acyl carrier protein + CO2 in the cytosol. 5-methyl-hexanoyl-ACPmalonyl-[acyl-carrier-protein] C-acyltransferase (decarboxylating) (EC 2.3.1.41), encoded by (457395.6.peg.4607 and 457395.6.peg.846) or (457395.6.peg.4607 and 457395.6.peg.878 and 457395.6.peg.880).
- 7-methyl-3-oxo-octanoyl-ACP + H+ + NADPH <=> 7-methyl-3-hydroxy-octanoyl-ACP + NADP+ in the cytosol. 7-methyl-3-oxo-octanoyl-ACPNADP+ oxidoreductase (EC 1.1.1.100), encoded by 457395.6.peg.108 or 457395.6.peg.1338 or 457395.6.peg.2952 or 457395.6.peg.877 or 457395.6.peg.887.
- 7-methyl-3-hydroxy-octanoyl-ACP => 7-methyl-trans-oct-2-enoyl-ACP + H2O in the cytosol. 7-methyl-3-hydroxy-octanoyl-ACP hydro-lyase (EC 4.2.1.59), encoded by 457395.6.peg.582.
- 7-methyl-trans-oct-2-enoyl-ACP + H+ + NADH => 7-methyl-octanoyl-ACP + NAD+ in the cytosol. 7-methyl-trans-oct-2-enoyl-ACPNAD+ oxidoreductase (A-specific) (EC 1.3.1.9), encoded by 457395.6.peg.3769.
- 7-methyl-octanoyl-ACP + H+ + Malonyl-[acyl-carrier protein] => 9-methyl-3-oxo-decanoyl-ACP + acyl carrier protein + CO2 in the cytosol. 7-methyl-octanoyl-ACPmalonyl-[acyl-carrier-protein] C-acyltransferase (decarboxylating) (EC 2.3.1.41), encoded by (457395.6.peg.4607 and 457395.6.peg.846) or (457395.6.peg.4607 and 457395.6.peg.878 and 457395.6.peg.880).
- 9-methyl-3-oxo-decanoyl-ACP + H+ + NADPH <=> 9-methyl-3-hydroxy-decanoyl-ACP + NADP+ in the cytosol. 9-methyl-3-oxo-decanoyl-ACPNADP+ oxidoreductase (EC 1.1.1.100), encoded by 457395.6.peg.108 or 457395.6.peg.1338 or 457395.6.peg.2952 or 457395.6.peg.877 or 457395.6.peg.887.
- 9-methyl-3-hydroxy-decanoyl-ACP => 9-methyl-trans-dec-2-enoyl-ACP + H2O in the cytosol. 9-methyl-3-hydroxy-decanoyl-ACP hydro-lyase (EC 4.2.1.59), encoded by 457395.6.peg.582.
- 9-methyl-trans-dec-2-enoyl-ACP + H+ + NADH => 9-methyl-decanoyl-ACP + NAD+ in the cytosol. 9-methyl-trans-dec-2-enoyl-ACPNAD+ oxidoreductase (A-specific) (EC 1.3.1.9), encoded by 457395.6.peg.3769.
- 9-methyl-decanoyl-ACP + H+ + Malonyl-[acyl-carrier protein] => 11-methyl-3-oxo-dodecanoyl-ACP + acyl carrier protein + CO2 in the cytosol. 9-methyl-decanoyl-ACPmalonyl-[acyl-carrier-protein] C-acyltransferase (decarboxylating) (EC 2.3.1.41), encoded by (457395.6.peg.4607 and 457395.6.peg.846) or (457395.6.peg.4607 and 457395.6.peg.878 and 457395.6.peg.880).
- 11-methyl-3-oxo-dodecanoyl-ACP + H+ + NADPH <=> 11-methyl-3-hydroxy-dodecanoyl-ACP + NADP+ in the cytosol. 11-methyl-3-oxo-dodecanoyl-ACPNADP+ oxidoreductase (EC 1.1.1.100), encoded by 457395.6.peg.108 or 457395.6.peg.1338 or 457395.6.peg.2952 or 457395.6.peg.877 or 457395.6.peg.887.
- 11-methyl-3-hydroxy-dodecanoyl-ACP => 11-methyl-trans-dodec-2-enoyl-ACP + H2O in the cytosol. 11-methyl-3-hydroxy-dodecanoyl-ACP hydro-lyase (EC 4.2.1.59), encoded by 457395.6.peg.582.
- 11-methyl-trans-dodec-2-enoyl-ACP + H+ + NADH => 11-methyl-dodecanoyl-ACP + NAD+ in the cytosol. 11-methyl-trans-dodec-2-enoyl-ACPNAD+ oxidoreductase (A-specific) (EC 1.3.1.9), encoded by 457395.6.peg.3769.
- 11-methyl-dodecanoyl-ACP + H+ + Malonyl-[acyl-carrier protein] => 13-methyl-3-oxo-tetra-decanoyl-ACP + acyl carrier protein + CO2 in the cytosol. 11-methyl-dodecanoyl-ACPmalonyl-[acyl-carrier-protein] C-acyltransferase (decarboxylating) (EC 2.3.1.41), encoded by (457395.6.peg.4607 and 457395.6.peg.846) or (457395.6.peg.4607 and 457395.6.peg.878 and 457395.6.peg.880).
- 13-methyl-3-oxo-tetra-decanoyl-ACP + H+ + NADPH <=> 13-methyl-3-hydroxy-tetra-decanoyl-ACP + NADP+ in the cytosol. 13-methyl-3-oxo-tetra-decanoyl-ACPNADP+ oxidoreductase (EC 1.1.1.100), encoded by 457395.6.peg.108 or 457395.6.peg.1338 or 457395.6.peg.2952 or 457395.6.peg.877 or 457395.6.peg.887.
- 13-methyl-3-hydroxy-tetra-decanoyl-ACP => 13-methyl-trans-tetra-dec-2-enoyl-ACP + H2O in the cytosol. 13-methyl-3-hydroxy-tetra-decanoyl-ACP hydro-lyase (EC 4.2.1.59), encoded by 457395.6.peg.582.
- 13-methyl-trans-tetra-dec-2-enoyl-ACP + H+ + NADH => 13-methyl-tetra-decanoyl-ACP + NAD+ in the cytosol. 13-methyl-trans-tetra-dec-2-enoyl-ACPNAD+ oxidoreductase (A-specific) (EC 1.3.1.9), encoded by 457395.6.peg.3769.
- 13-methyl-tetra-decanoyl-ACP + H+ + Malonyl-[acyl-carrier protein] => 15-methyl-3-oxo-hexa-decanoyl-ACP + acyl carrier protein + CO2 in the cytosol. 13-methyl-tetra-decanoyl-ACPmalonyl-[acyl-carrier-protein] C-acyltransferase (decarboxylating) (EC 2.3.1.41), encoded by (457395.6.peg.4607 and 457395.6.peg.846) or (457395.6.peg.4607 and 457395.6.peg.878 and 457395.6.peg.880).
- 15-methyl-3-oxo-hexa-decanoyl-ACP + H+ + NADPH <=> 15-methyl-3-hydroxy-hexa-decanoyl-ACP + NADP+ in the cytosol. 15-methyl-3-oxo-hexa-decanoyl-ACPNADP+ oxidoreductase (EC 1.1.1.100), encoded by 457395.6.peg.108 or 457395.6.peg.1338 or 457395.6.peg.2952 or 457395.6.peg.877 or 457395.6.peg.887.
- 15-methyl-3-hydroxy-hexa-decanoyl-ACP => 15-methyl-trans-hexa-dec-2-enoyl-ACP + H2O in the cytosol. 15-methyl-3-hydroxy-hexa-decanoyl-ACP hydro-lyase (EC 4.2.1.59), encoded by 457395.6.peg.582.
- 15-methyl-trans-hexa-dec-2-enoyl-ACP + H+ + NADH => 15-methyl-hexa-decanoyl-ACP + NAD+ in the cytosol. 15-methyl-trans-hexa-dec-2-enoyl-ACPNAD+ oxidoreductase (A-specific) (EC 1.3.1.9), encoded by 457395.6.peg.3769.
- 2-methylbutanoyl-ACP,2-methylbutyryl-ACP + H+ + Malonyl-[acyl-carrier protein] => 4-methyl-3-oxo-hexanoyl-ACP + acyl carrier protein + CO2 in the cytosol. 4-methyl-3-oxo-hexanoyl-ACPmalonyl-[acyl-carrier-protein] C-acyltransferase (decarboxylating) (EC 2.3.1.41), encoded by (457395.6.peg.4607 and 457395.6.peg.846) or (457395.6.peg.4607 and 457395.6.peg.878 and 457395.6.peg.880).
- 4-methyl-3-oxo-hexanoyl-ACP + H+ + NADPH <=> 4-methyl-3-hydroxy-hexanoyl-ACP + NADP+ in the cytosol. 4-methyl-3-oxo-hexanoyl-ACPNADP+ oxidoreductase (EC 1.1.1.100), encoded by 457395.6.peg.108 or 457395.6.peg.1338 or 457395.6.peg.2952 or 457395.6.peg.877 or 457395.6.peg.887.
- 4-methyl-3-hydroxy-hexanoyl-ACP => 4-methyl-trans-hex-2-enoyl-ACP + H2O in the cytosol. 4-methyl-3-hydroxy-hexanoyl-ACP hydro-lyase (EC 4.2.1.59), encoded by 457395.6.peg.582.
- 4-methyl-trans-hex-2-enoyl-ACP + H+ + NADH => 4-methyl-hexanoyl-ACP + NAD+ in the cytosol. 4-methyl-trans-hex-2-enoyl-ACPNAD+ oxidoreductase (A-specific) (EC 1.3.1.9), encoded by 457395.6.peg.3769.
- 4-methyl-hexanoyl-ACP + H+ + Malonyl-[acyl-carrier protein] => 6-methyl-3-oxo-octanoyl-ACP + acyl carrier protein + CO2 in the cytosol. 4-methyl-hexanoyl-ACPmalonyl-[acyl-carrier-protein] C-acyltransferase (decarboxylating) (EC 2.3.1.41), encoded by (457395.6.peg.4607 and 457395.6.peg.846) or (457395.6.peg.4607 and 457395.6.peg.878 and 457395.6.peg.880).
- 6-methyl-3-oxo-octanoyl-ACP + H+ + NADPH <=> 6-methyl-3-hydroxy-octanoyl-ACP + NADP+ in the cytosol. 6-methyl-3-oxo-octanoyl-ACPNADP+ oxidoreductase (EC 1.1.1.100), encoded by 457395.6.peg.108 or 457395.6.peg.1338 or 457395.6.peg.2952 or 457395.6.peg.877 or 457395.6.peg.887.
- 6-methyl-3-hydroxy-octanoyl-ACP => 6-methyl-trans-oct-2-enoyl-ACP + H2O in the cytosol. 6-methyl-3-hydroxy-octanoyl-ACP hydro-lyase (EC 4.2.1.59), encoded by 457395.6.peg.582.
- 6-methyl-trans-oct-2-enoyl-ACP + H+ + NADH => 6-methyl-octanoyl-ACP + NAD+ in the cytosol. 6-methyl-trans-oct-2-enoyl-ACPNAD+ oxidoreductase (A-specific) (EC 1.3.1.9), encoded by 457395.6.peg.3769.
- 6-methyl-octanoyl-ACP + H+ + Malonyl-[acyl-carrier protein] => 8-methyl-3-oxo-decanoyl-ACP + acyl carrier protein + CO2 in the cytosol. 6-methyl-octanoyl-ACPmalonyl-[acyl-carrier-protein] C-acyltransferase (decarboxylating) (EC 2.3.1.41), encoded by (457395.6.peg.4607 and 457395.6.peg.846) or (457395.6.peg.4607 and 457395.6.peg.878 and 457395.6.peg.880).
- 8-methyl-3-oxo-decanoyl-ACP + H+ + NADPH <=> 8-methyl-3-hydroxy-decanoyl-ACP + NADP+ in the cytosol. 8-methyl-3-oxo-decanoyl-ACPNADP+ oxidoreductase (EC 1.1.1.100), encoded by 457395.6.peg.108 or 457395.6.peg.1338 or 457395.6.peg.2952 or 457395.6.peg.877 or 457395.6.peg.887.
- 8-methyl-3-hydroxy-decanoyl-ACP => 8-methyl-trans-dec-2-enoyl-ACP + H2O in the cytosol. 8-methyl-3-hydroxy-decanoyl-ACP hydro-lyase (EC 4.2.1.59), encoded by 457395.6.peg.582.
- 8-methyl-trans-dec-2-enoyl-ACP + H+ + NADH => 8-methyl-decanoyl-ACP + NAD+ in the cytosol. 8-methyl-trans-dec-2-enoyl-ACPNAD+ oxidoreductase (A-specific) (EC 1.3.1.9), encoded by 457395.6.peg.3769.
- 8-methyl-decanoyl-ACP + H+ + Malonyl-[acyl-carrier protein] => 10-methyl-3-oxo-dodecanoyl-ACP + acyl carrier protein + CO2 in the cytosol. 8-methyl-decanoyl-ACPmalonyl-[acyl-carrier-protein] C-acyltransferase (decarboxylating) (EC 2.3.1.41), encoded by (457395.6.peg.4607 and 457395.6.peg.846) or (457395.6.peg.4607 and 457395.6.peg.878 and 457395.6.peg.880).
- 10-methyl-3-oxo-dodecanoyl-ACP + H+ + NADPH <=> 10-methyl-3-hydroxy-dodecanoyl-ACP + NADP+ in the cytosol. 10-methyl-3-oxo-dodecanoyl-ACPNADP+ oxidoreductase (EC 1.1.1.100), encoded by 457395.6.peg.108 or 457395.6.peg.1338 or 457395.6.peg.2952 or 457395.6.peg.877 or 457395.6.peg.887.
- 10-methyl-3-hydroxy-dodecanoyl-ACP => 10-methyl-trans-dodec-2-enoyl-ACP + H2O in the cytosol. 10-methyl-3-hydroxy-dodecanoyl-ACP hydro-lyase (EC 4.2.1.59), encoded by 457395.6.peg.582.
- 10-methyl-trans-dodec-2-enoyl-ACP + H+ + NADH => 10-methyl-dodecanoyl-ACP + NAD+ in the cytosol. 10-methyl-trans-dodec-2-enoyl-ACPNAD+ oxidoreductase (A-specific) (EC 1.3.1.9), encoded by 457395.6.peg.3769.
- 10-methyl-dodecanoyl-ACP + H+ + Malonyl-[acyl-carrier protein] => 12-methyl-3-oxo-tetra-decanoyl-ACP + acyl carrier protein + CO2 in the cytosol. 10-methyl-dodecanoyl-ACPmalonyl-[acyl-carrier-protein] C-acyltransferase (decarboxylating) (EC 2.3.1.41), encoded by (457395.6.peg.4607 and 457395.6.peg.846) or (457395.6.peg.4607 and 457395.6.peg.878 and 457395.6.peg.880).
- 12-methyl-3-oxo-tetra-decanoyl-ACP + H+ + NADPH <=> 12-methyl-3-hydroxy-tetra-decanoyl-ACP + NADP+ in the cytosol. 12-methyl-3-oxo-tetra-decanoyl-ACPNADP+ oxidoreductase (EC 1.1.1.100), encoded by 457395.6.peg.108 or 457395.6.peg.1338 or 457395.6.peg.2952 or 457395.6.peg.877 or 457395.6.peg.887.
- 12-methyl-3-hydroxy-tetra-decanoyl-ACP => 12-methyl-trans-tetra-dec-2-enoyl-ACP + H2O in the cytosol. 12-methyl-3-hydroxy-tetra-decanoyl-ACP hydro-lyase (EC 4.2.1.59), encoded by 457395.6.peg.582.
- 12-methyl-trans-tetra-dec-2-enoyl-ACP + H+ + NADH => 12-methyl-tetra-decanoyl-ACP + NAD+ in the cytosol. 12-methyl-trans-tetra-dec-2-enoyl-ACPNAD+ oxidoreductase (A-specific) (EC 1.3.1.9), encoded by 457395.6.peg.3769.
- 12-methyl-tetra-decanoyl-ACP + H+ + Malonyl-[acyl-carrier protein] => 14-methyl-3-oxo-hexa-decanoyl-ACP + acyl carrier protein + CO2 in the cytosol. 12-methyl-tetra-decanoyl-ACPmalonyl-[acyl-carrier-protein] C-acyltransferase (decarboxylating) (EC 2.3.1.41), encoded by (457395.6.peg.4607 and 457395.6.peg.846) or (457395.6.peg.4607 and 457395.6.peg.878 and 457395.6.peg.880).
- 14-methyl-3-oxo-hexa-decanoyl-ACP + H+ + NADPH <=> 14-methyl-3-hydroxy-hexa-decanoyl-ACP + NADP+ in the cytosol. 14-methyl-3-oxo-hexa-decanoyl-ACPNADP+ oxidoreductase (EC 1.1.1.100), encoded by 457395.6.peg.108 or 457395.6.peg.1338 or 457395.6.peg.2952 or 457395.6.peg.877 or 457395.6.peg.887.
- 14-methyl-3-hydroxy-hexa-decanoyl-ACP => 14-methyl-trans-hexa-dec-2-enoyl-ACP + H2O in the cytosol. 14-methyl-3-hydroxy-hexa-decanoyl-ACP hydro-lyase (EC 4.2.1.59), encoded by 457395.6.peg.582.
- 14-methyl-trans-hexa-dec-2-enoyl-ACP + H+ + NADH => 14-methyl-hexa-decanoyl-ACP + NAD+ in the cytosol. 14-methyl-trans-hexa-dec-2-enoyl-ACPNAD+ oxidoreductase (A-specific) (EC 1.3.1.9), encoded by 457395.6.peg.3769.
- ATP + CoA + tetradecanoate (n-C14:0) <=> AMP + Diphosphate + Tetradecanoyl-CoA (n-C14:0CoA) in the cytosol. fatty-acid--CoA ligase (tetradecanoate), encoded by 457395.6.peg.138 or 457395.6.peg.1490 or 457395.6.peg.1915 or 457395.6.peg.4174 or 457395.6.peg.477.
- ATP + CoA + Hexadecanoate (n-C16:0) => AMP + Palmitoyl-CoA (n-C16:0CoA) + Diphosphate in the cytosol. C160 Fatty Acid Activation (EC 6.2.1.3), encoded by 457395.6.peg.138 or 457395.6.peg.1490 or 457395.6.peg.1915 or 457395.6.peg.4174 or 457395.6.peg.477.
- ATP + CoA + Hexadecenoate (n-C16:1) <=> AMP + Hexadecenoyl-CoA (n-C16:1CoA) + Diphosphate in the cytosol. Fatty-Acid- Coenzyme A Ligase (Hexadecenoate), encoded by 457395.6.peg.138 or 457395.6.peg.1490 or 457395.6.peg.1915 or 457395.6.peg.4174 or 457395.6.peg.477.
- ATP + CoA + octadecanoate (n-C18:0) => AMP + Diphosphate + Stearoyl-CoA (n-C18:0CoA) in the cytosol. C180 Fatty Acid Activation (EC 6.2.1.3), encoded by 457395.6.peg.138 or 457395.6.peg.1490 or 457395.6.peg.1915 or 457395.6.peg.4174 or 457395.6.peg.477.
- ATP + CoA + octadecenoate (n-C18:1) => AMP + Octadecenoyl-CoA (n-C18:1CoA) + Diphosphate in the cytosol. C181 Fatty Acid Activation (EC 6.2.1.3), encoded by 457395.6.peg.138 or 457395.6.peg.1490 or 457395.6.peg.1915 or 457395.6.peg.4174 or 457395.6.peg.477.
- ATP + CoA + Fatty acid (Anteiso-C15:0) <=> fa4coa,Anteiso-C15:0 CoA Anteisopentadecanoyl-CoA + AMP + Diphosphate in the cytosol. fatty-acid--CoA ligase (ANTEISO15) (EC 6.2.1.3), encoded by 457395.6.peg.138 or 457395.6.peg.1490 or 457395.6.peg.1915 or 457395.6.peg.4174 or 457395.6.peg.477.
- ATP + CoA + Fatty acid (Anteiso-C17:0) <=> fa12coa,Anteiso-C17:0 CoA Anteisoheptadecanoyl-CoA + AMP + Diphosphate in the cytosol. fatty-acid--CoA ligase (ANTEISO17) (EC 6.2.1.3), encoded by 457395.6.peg.138 or 457395.6.peg.1490 or 457395.6.peg.1915 or 457395.6.peg.4174 or 457395.6.peg.477.
- ATP + CoA + Fatty acid (Iso-C14:0) <=> AMP + fa1coa,Iso-C14:0 CoA Isotetradecanoyl-CoA + Diphosphate in the cytosol. fatty-acid--CoA ligase (ISO14) (EC 6.2.1.3), encoded by 457395.6.peg.138 or 457395.6.peg.1490 or 457395.6.peg.1915 or 457395.6.peg.4174 or 457395.6.peg.477.
- ATP + CoA + Fatty acid (Iso-C15:0) <=> AMP + fa3coa,Iso-C15:0 CoA Isopentadecanoyl-CoA + Diphosphate in the cytosol. fatty-acid--CoA ligase (ISO15) (EC 6.2.1.3), encoded by 457395.6.peg.138 or 457395.6.peg.1490 or 457395.6.peg.1915 or 457395.6.peg.4174 or 457395.6.peg.477.
- ATP + CoA + Fatty acid (iso-C16:0) <=> AMP + fa6coa,Iso-C16:0 CoA Isohexadecanoyl-CoA + Diphosphate in the cytosol. fatty-acid--CoA ligase (ISO16) (EC 6.2.1.3), encoded by 457395.6.peg.138 or 457395.6.peg.1490 or 457395.6.peg.1915 or 457395.6.peg.4174 or 457395.6.peg.477.
- ATP + CoA + Fatty acid (Iso-C17:0) <=> AMP + fa11coa, Iso-C17:0 CoA Isoheptadecanoyl-CoA + Diphosphate in the cytosol. fatty-acid--CoA ligase (ISO17) (EC 6.2.1.3), encoded by 457395.6.peg.138 or 457395.6.peg.1490 or 457395.6.peg.1915 or 457395.6.peg.4174 or 457395.6.peg.477.
- Acetyl-ACP + H+ + Malonyl-[acyl-carrier protein] => acyl carrier protein + Acetoacetyl-ACP + CO2 in the cytosol. beta-ketoacyl-ACP synthase (EC 2.3.1.41), encoded by (457395.6.peg.4607 and 457395.6.peg.846) or (457395.6.peg.4607 and 457395.6.peg.878 and 457395.6.peg.880 and 457395.6.peg.886).
- Acetoacetyl-ACP + H+ + NADPH <=> (3R)-3-Hydroxyacyl-[acyl-carrier protein] + NADP+ in the cytosol. 3-oxoacyl-[acyl-carrier-protein] reductase (n-C4:0) (EC 1.1.1.100), encoded by 457395.6.peg.108 or 457395.6.peg.1338 or 457395.6.peg.2952 or 457395.6.peg.877 or 457395.6.peg.887.
- (3R)-3-Hydroxyacyl-[acyl-carrier protein] => But-2-enoyl-[acyl-carrier protein] + H2O in the cytosol. 3-hydroxyacyl-[acyl-carrier-protein] dehydratase (n-C4:0) (EC 4.2.1.59), encoded by 457395.6.peg.582.
- But-2-enoyl-[acyl-carrier protein] + H+ + NADH => Butyryl-ACP (n-C4:0ACP) + NAD+ in the cytosol. enoyl-[acyl-carrier-protein] reductase (NADH) (n-C4:0) (EC 1.3.1.9), encoded by 457395.6.peg.3769.
- Butyryl-ACP (n-C4:0ACP) + H+ + Malonyl-[acyl-carrier protein] => 3-Oxohexanoyl-[acyl-carrier protein] + acyl carrier protein + CO2 in the cytosol. 3-oxoacyl-[acyl-carrier-protein] synthase (n-C6:0) (EC 2.3.1.41), encoded by (457395.6.peg.4607 and 457395.6.peg.846) or (457395.6.peg.4607 and 457395.6.peg.878 and 457395.6.peg.880 and 457395.6.peg.886).
- 3-Oxohexanoyl-[acyl-carrier protein] + H+ + NADPH <=> (R)-3-Hydroxyhexanoyl-[acyl-carrier protein] + NADP+ in the cytosol. 3-oxoacyl-[acyl-carrier-protein] reductase (n-C6:0) (EC 1.1.1.100), encoded by 457395.6.peg.108 or 457395.6.peg.1338 or 457395.6.peg.2952 or 457395.6.peg.877 or 457395.6.peg.887.
- (R)-3-Hydroxyhexanoyl-[acyl-carrier protein] => H2O + trans-Hex-2-enoyl-[acyl-carrier protein] in the cytosol. 3-hydroxyacyl-[acyl-carrier-protein] dehydratase (n-C6:0) (EC 4.2.1.59), encoded by 457395.6.peg.582.
- H+ + NADH + trans-Hex-2-enoyl-[acyl-carrier protein] => Hexanoyl-ACP (n-C6:0ACP) + NAD+ in the cytosol. enoyl-[acyl-carrier-protein] reductase (NADH) (n-C6:0) (EC 1.3.1.9), encoded by 457395.6.peg.3769.
- H+ + Hexanoyl-ACP (n-C6:0ACP) + Malonyl-[acyl-carrier protein] => 3-Oxooctanoyl-[acyl-carrier protein] + acyl carrier protein + CO2 in the cytosol. 3-oxoacyl-[acyl-carrier-protein] synthase (n-C8:0) (EC 2.3.1.41), encoded by (457395.6.peg.4607 and 457395.6.peg.846) or (457395.6.peg.4607 and 457395.6.peg.878 and 457395.6.peg.880 and 457395.6.peg.886).
- 3-Oxooctanoyl-[acyl-carrier protein] + H+ + NADPH <=> (R)-3-Hydroxyoctanoyl-[acyl-carrier protein] + NADP+ in the cytosol. 3-oxoacyl-[acyl-carrier-protein] reductase (n-C8:0) (EC 1.1.1.100), encoded by 457395.6.peg.108 or 457395.6.peg.1338 or 457395.6.peg.2952 or 457395.6.peg.877 or 457395.6.peg.887.
- (R)-3-Hydroxyoctanoyl-[acyl-carrier protein] => H2O + trans-Oct-2-enoyl-[acyl-carrier protein] in the cytosol. 3-hydroxyacyl-[acyl-carrier-protein] dehydratase (n-C8:0) (EC 4.2.1.59), encoded by 457395.6.peg.582.
- H+ + NADH + trans-Oct-2-enoyl-[acyl-carrier protein] => NAD+ + Octanoyl-ACP (n-C8:0ACP) in the cytosol. enoyl-[acyl-carrier-protein] reductase (NADH) (n-C8:0) (EC 1.3.1.9), encoded by 457395.6.peg.3769.
- H+ + Malonyl-[acyl-carrier protein] + Octanoyl-ACP (n-C8:0ACP) => 3-Oxodecanoyl-[acyl-carrier protein] + acyl carrier protein + CO2 in the cytosol. 3-oxoacyl-[acyl-carrier-protein] synthase (n-C10:0) (EC 2.3.1.41), encoded by (457395.6.peg.4607 and 457395.6.peg.846) or (457395.6.peg.4607 and 457395.6.peg.878 and 457395.6.peg.880 and 457395.6.peg.886).
- 3-Oxodecanoyl-[acyl-carrier protein] + H+ + NADPH <=> (R)-3-Hydroxydecanoyl-[acyl-carrier protein] + NADP+ in the cytosol. 3-oxoacyl-[acyl-carrier-protein] reductase (n-C10:0) (EC 1.1.1.100), encoded by 457395.6.peg.108 or 457395.6.peg.1338 or 457395.6.peg.2952 or 457395.6.peg.877 or 457395.6.peg.887.
- (R)-3-Hydroxydecanoyl-[acyl-carrier protein] => H2O + trans-Dec-2-enoyl-[acyl-carrier protein] in the cytosol. 3-hydroxyacyl-[acyl-carrier-protein] dehydratase (n-C10:0) (EC 4.2.1.59), encoded by 457395.6.peg.582.
- H+ + NADH + trans-Dec-2-enoyl-[acyl-carrier protein] => Decanoyl-ACP (n-C10:0ACP) + NAD+ in the cytosol. enoyl-[acyl-carrier-protein] reductase (NADH) (n-C10:0) (EC 1.3.1.9), encoded by 457395.6.peg.3769.
- Decanoyl-ACP (n-C10:0ACP) + H+ + Malonyl-[acyl-carrier protein] => 3-Oxododecanoyl-[acyl-carrier protein] + acyl carrier protein + CO2 in the cytosol. 3-oxoacyl-[acyl-carrier-protein] synthase (n-C12:0) (EC 2.3.1.41), encoded by (457395.6.peg.4607 and 457395.6.peg.846) or (457395.6.peg.4607 and 457395.6.peg.878 and 457395.6.peg.880 and 457395.6.peg.886).
- 3-Oxododecanoyl-[acyl-carrier protein] + H+ + NADPH <=> (R)-3-Hydroxydodecanoyl-[acyl-carrier protein] + NADP+ in the cytosol. 3-oxoacyl-[acyl-carrier-protein] reductase (n-C12:0) (EC 1.1.1.100), encoded by 457395.6.peg.108 or 457395.6.peg.1338 or 457395.6.peg.2952 or 457395.6.peg.877 or 457395.6.peg.887.
- (R)-3-Hydroxydodecanoyl-[acyl-carrier protein] => H2O + trans-Dodec-2-enoyl-[acyl-carrier protein] in the cytosol. 3-hydroxyacyl-[acyl-carrier-protein] dehydratase (n-C12:0) (EC 4.2.1.59), encoded by 457395.6.peg.582.
- H+ + NADH + trans-Dodec-2-enoyl-[acyl-carrier protein] => Dodecanoyl-ACP (n-C12:0ACP) + NAD+ in the cytosol. enoyl-[acyl-carrier-protein] reductase (NADH) (n-C12:0) (EC 1.3.1.9), encoded by 457395.6.peg.3769.
- Dodecanoyl-ACP (n-C12:0ACP) + H+ + Malonyl-[acyl-carrier protein] => 3-Oxotetradecanoyl-[acyl-carrier protein] + acyl carrier protein + CO2 in the cytosol. 3-oxoacyl-[acyl-carrier-protein] synthase (n-C14:0) (EC 2.3.1.41), encoded by (457395.6.peg.4607 and 457395.6.peg.846) or (457395.6.peg.4607 and 457395.6.peg.878 and 457395.6.peg.880 and 457395.6.peg.886).
- 3-Oxotetradecanoyl-[acyl-carrier protein] + H+ + NADPH <=> (R)-3-Hydroxytetradecanoyl-[acyl-carrier protein] + NADP+ in the cytosol. 3-oxoacyl-[acyl-carrier-protein] reductase (n-C14:0) (EC 1.1.1.100), encoded by 457395.6.peg.108 or 457395.6.peg.1338 or 457395.6.peg.2952 or 457395.6.peg.877 or 457395.6.peg.887.
- (R)-3-Hydroxytetradecanoyl-[acyl-carrier protein] => H2O + trans-Tetradec-2-enoyl-[acyl-carrier protein] in the cytosol. 3-hydroxyacyl-[acyl-carrier-protein] dehydratase (n-C14:0) (EC 4.2.1.59), encoded by 457395.6.peg.582.
- H+ + NADH + trans-Tetradec-2-enoyl-[acyl-carrier protein] => Myristoyl-ACP (n-C14:0ACP) + NAD+ in the cytosol. enoyl-[acyl-carrier-protein] reductase (NADH) (n-C14:0) (EC 1.3.1.9), encoded by 457395.6.peg.3769.
- H+ + Malonyl-[acyl-carrier protein] + Myristoyl-ACP (n-C14:0ACP) => 3-Oxohexadecanoyl-[acyl-carrier protein] + acyl carrier protein + CO2 in the cytosol. 3-oxoacyl-[acyl-carrier-protein] synthase (n-C16:0) (EC 2.3.1.41), encoded by (457395.6.peg.4607 and 457395.6.peg.846) or (457395.6.peg.4607 and 457395.6.peg.878 and 457395.6.peg.880 and 457395.6.peg.886).
- 3-Oxohexadecanoyl-[acyl-carrier protein] + H+ + NADPH <=> R-3-hydroxypalmitoyl-[acyl-carrier protein] + NADP+ in the cytosol. 3-oxoacyl-[acyl-carrier-protein] reductase (n-C16:0) (EC 1.1.1.100), encoded by 457395.6.peg.108 or 457395.6.peg.1338 or 457395.6.peg.2952 or 457395.6.peg.877 or 457395.6.peg.887.
- R-3-hydroxypalmitoyl-[acyl-carrier protein] => H2O + trans-Hexadec-2-enoyl-[acyl-carrier protein] in the cytosol. 3-hydroxyacyl-[acyl-carrier-protein] dehydratase (n-C16:0) (EC 4.2.1.59), encoded by 457395.6.peg.582.
- H+ + NADH + trans-Hexadec-2-enoyl-[acyl-carrier protein] => NAD+ + Palmitoyl-ACP (n-C16:0ACP) in the cytosol. enoyl-[acyl-carrier-protein] reductase (NADH) (n-C16:0) (EC 1.3.1.9), encoded by 457395.6.peg.3769.
- H+ + Malonyl-[acyl-carrier protein] + Palmitoyl-ACP (n-C16:0ACP) => 3-Oxooctadecanoyl-[acyl-carrier protein] + acyl carrier protein + CO2 in the cytosol. 3-oxoacyl-[acyl-carrier-protein] synthase (n-C18:0) (EC 2.3.1.41), encoded by (457395.6.peg.4607 and 457395.6.peg.846) or (457395.6.peg.4607 and 457395.6.peg.878 and 457395.6.peg.880).
- 3-Oxooctadecanoyl-[acyl-carrier protein] + H+ + NADPH <=> (R)-3-Hydroxyoctadecanoyl-[acyl-carrier protein] + NADP+ in the cytosol. 3-oxoacyl-[acyl-carrier-protein] reductase (n-C18:0) (EC 1.1.1.100), encoded by 457395.6.peg.108 or 457395.6.peg.1338 or 457395.6.peg.2952 or 457395.6.peg.877 or 457395.6.peg.887.
- (R)-3-Hydroxyoctadecanoyl-[acyl-carrier protein] => H2O + trans-octadec-2-enoyl-[acyl-carrier protein] in the cytosol. 3-hydroxyacyl-[acyl-carrier-protein] dehydratase (n-C18:0) (EC 4.2.1.59), encoded by 457395.6.peg.582.
- H+ + NADH + trans-octadec-2-enoyl-[acyl-carrier protein] => NAD+ + Octadecanoyl-ACP (n-C18:0ACP) in the cytosol. enoyl-[acyl-carrier-protein] reductase (NADH) (n-C18:0) (EC 1.3.1.9), encoded by 457395.6.peg.3769.

Genes: 457395.6.peg.582, 457395.6.peg.108, 457395.6.peg.1338, 457395.6.peg.2952, 457395.6.peg.877, 457395.6.peg.887, 457395.6.peg.4607, 457395.6.peg.846, 457395.6.peg.878, 457395.6.peg.880, 457395.6.peg.886, 457395.6.peg.3769, 457395.6.peg.138, 457395.6.peg.1490, 457395.6.peg.1915, 457395.6.peg.4174, 457395.6.peg.477

Subsystem: Fatty acid synthesis